1118054.3 (emmamglass/ProbioticsAndWomensHealth): Biotin metabolism
Organism: Brevibacillus massiliensis
4 reactions and 7 genes.
The model file names no subsystems; reactions are grouped by the subsystem or pathway that their identifiers have in BiGG, VMH, KEGG or MetaCyc, so a group may be only a fragment of its pathway.
Identifiers like asoc:CB4_02999 are KEGG genes, often of other species, which seem to stand in for this genome's matching genes.

1. 7,8-Diaminononanoate:carbon-dioxide cyclo-ligase (rxn27785_c), EC 6.3.3.3
   7-8-Diaminononanoate + ATP + CO2 -> Dethiobiotin + ADP + Phosphate + 3 H+  (cytosol)
   Genes: asoc:CB4_02999 or sgl:SG1466

2. Biotin:CoA ligase (AMP-forming) (rxn00792_c), EC 6.2.1.11, 6.3.4.10, 6.3.4.11
   BIOT + ATP -> Biotinyl-5-AMP + PPi  (cytosol)
   Genes: brw:GOP56_02620 or abae:CL176_11785 or wci:WS105_0555

3. Biotinyl-5'-AMP:apo-[carboxylase] ligase (AMP-forming) (rxn06864_c), EC 6.3.4.10, 6.3.4.11, 6.3.4.15
   Apo-[carboxylase] + Biotinyl-5-AMP <-> Holo-[carboxylase] + AMP + 2 H+  (cytosol)
   Genes: brw:GOP56_02620 or abae:CL176_11785 or wci:WS105_0555

4. S-Adenosyl-L-Methionine:Malonyl-Coa O-Methyltransferase (rxn16385_c), EC 2.1.1.197
   S-Adenosyl-L-methionine + Malonyl-CoA <-> Malonyl-CoA methyl ester + S-Adenosyl-homocysteine  (cytosol)
   Genes: vfu:vfu_A01570 or sva:SVA_0452

Genes: asoc:CB4_02999, sgl:SG1466, brw:GOP56_02620, abae:CL176_11785, wci:WS105_0555, vfu:vfu_A01570, sva:SVA_0452